682147.3 (emmamglass/bacterialvaginosis_interactions): genome-scale metabolic model of Gardnerella vaginalis AMD
File 682147.3.sbml in the GitHub repository emmamglass/bacterialvaginosis_interactions.

The model has 753 reactions, 795 metabolites and 373 genes. Metabolites by compartment: cytosol 688, extracellular 107.
The model file names no subsystems; reactions are grouped by the subsystem or pathway that their identifiers have in BiGG, VMH, KEGG or MetaCyc, so a group may be only a fragment of its pathway.

Subsystems (reactions, genes):
- Exchange and demand reactions: 108, 0
- Reactions with no subsystem: 90, 40
- Purine metabolism: 63, 52
- Transport: 61, 0
- Pyrimidine metabolism: 34, 33
- Fatty acid biosynthesis: 34, 7
- Cysteine and methionine metabolism: 20, 20
- Phenylalanine, tyrosine and tryptophan biosynthesis: 16, 15
- Glycolysis / Gluconeogenesis: 16, 23
- One carbon pool by folate: 14, 9
- Pentose phosphate pathway: 13, 17
- Alanine, aspartate and glutamate metabolism: 12, 18
- Arginine and proline metabolism: 12, 12
- Glycine, serine and threonine metabolism: 11, 12
- Folate biosynthesis: 11, 8
- Terpenoid backbone biosynthesis: 9, 7
- Nicotinate and nicotinamide metabolism: 9, 9
- Starch and sucrose metabolism: 9, 15
- Pantothenate and CoA biosynthesis: 9, 6
- Amino sugar and nucleotide sugar metabolism: 9, 7
- Glycerophospholipid metabolism: 8, 7
- Peptidoglycan biosynthesis: 8, 6
- Porphyrin and chlorophyll metabolism: 7, 8
- Thiamine metabolism: 7, 5
- Phenylalanine metabolism: 6, 13
- Drug metabolism - other enzymes: 6, 5
- Tyrosine metabolism: 5, 4
- Sphingolipid metabolism: 5, 3
- Fructose and mannose metabolism: 5, 5
- Selenocompound metabolism: 4, 11
- Pyruvate metabolism: 4, 4
- Propanoate metabolism: 4, 5
- Riboflavin metabolism: 4, 3
- Galactose metabolism: 4, 7
- Glycerolipid metabolism: 4, 6
- Valine, leucine and isoleucine degradation: 4, 3
- Nitrogen metabolism: 4, 6
- Vitamin B6 metabolism: 3, 2
- Glutathione metabolism: 3, 2
- Methane metabolism: 3, 3
- Streptomycin biosynthesis: 3, 3
- Citrate cycle (TCA cycle): 3, 4
- Taurine and hypotaurine metabolism: 3, 3
- Aminobenzoate degradation: 3, 3
- Glyoxylate and dicarboxylate metabolism: 3, 3
- Lysine biosynthesis: 3, 6
- D-Glutamine and D-glutamate metabolism: 3, 3
- Valine, leucine and isoleucine biosynthesis: 3, 3
- Carbon fixation in photosynthetic organisms: 3, 4
- Inositol phosphate metabolism: 2, 1
- Cyanoamino acid metabolism: 2, 2
- Ubiquinone and other terpenoid-quinone biosynthesis: 2, 5
- Chloroalkane and chloroalkene degradation: 2, 3
- Naphthalene degradation: 2, 1
- Fatty Acid Degradation: 2, 2
- Butanoate metabolism: 2, 2
- D-Alanine metabolism: 2, 4
- molybdenum cofactor biosynthesis: 2, 3
- Aminoacyl-tRNA biosynthesis: 2, 4
- Biotin metabolism: 2, 2
- pyoverdine I biosynthesis: 2, 0
- glycogen degradation I: 2, 0
- hypotaurine degradation: 2, 0
- Carotenoid biosynthesis: 2, 0
- Sulfur metabolism: 1, 1
- Butirosin and neomycin biosynthesis: 1, 1
- Phenylpropanoid biosynthesis: 1, 2
- lactose degradation II: 1, 2
- cyanate degradation: 1, 1
- Pentose and glucuronate interconversions: 1, 1
- Steroid hormone biosynthesis: 1, 1
- Glycosphingolipid biosynthesis - ganglio series: 1, 1
- Ascorbate and aldarate metabolism: 1, 4
- ribose phosphorylation: 1, 1
- superpathway of seleno-compound metabolism: 1, 2
- Limonene and pinene degradation: 1, 1
- Caprolactam degradation: 1, 1
- Fatty acid elongation: 1, 1
- Styrene degradation: 1, 2
- Tryptophan metabolism: 1, 2
- Biosynthesis of ansamycins: 1, 2
- Synthesis and degradation of ketone bodies: 1, 1
- glycerol degradation V: 1, 1
- Histidine metabolism: 1, 1
- Chlorocyclohexane and chlorobenzene degradation: 1, 1
- enterobacterial common antigen biosynthesis: 1, 1
- Biosynthesis of unsaturated fatty acids: 1, 1
- N-Glycan biosynthesis: 1, 1
- superpathway of ergosterol biosynthesis I: 1, 0
- superpathway of phospholipid biosynthesis I (bacteria): 1, 0
- nitrite-dependent anaerobic methane oxidation: 1, 0
- poly(ribitol phosphate) wall teichoic acid biosynthesis I (B. subtilis): 1, 0
- nitrogen fixation I (ferredoxin): 1, 0
- fructoselysine and psicoselysine degradation: 1, 0
- trehalose biosynthesis VII: 1, 0
- L-proline biosynthesis II (from arginine): 1, 0
- L-methionine biosynthesis IV (archaea): 1, 0
- nitrate reduction I (denitrification): 1, 0
- indole-3-acetate degradation: 1, 0
- hydrogen production I: 1, 0
- 1,3-propanediol biosynthesis (engineered): 1, 0
- iron reduction and absorption: 1, 0

Biomass reaction Biomass Reaction: 0.4 Protein biosynthesis + 0.15 RNA transcription + 0.05 DNA replication + 0.05 Lipid + 0.2 Cell Wall polymer + 0.2 Cofactor Pool + 20 H2O + 20 ATP => Biomass + 20 ADP + 20 Phosphate